Glutathione metabolism in Leuconostoc mesenteroides subsp. cremoris ATCC 19254
Subsystem of AGORA 1.03 Leuconostoc mesenteroides subsp. cremoris ATCC 19254, a genome-scale metabolic model of Leuconostoc mesenteroides subsp. cremoris ATCC 19254. It holds 3 reactions and 4 genes.

1. Alanyl Aminopeptidase (Cys-Gly), EC 3.4.11.1, 3.4.11.2, 3.4.11.23
   L-cysteinylglycine + H2O → L-cysteine + Glycine  (cytosol)
   Genes: 586220.3.peg.256 or 586220.3.peg.78

2. Gamma-Glutamylcysteine Synthetase, EC 6.3.2.2
   ATP + L-cysteine + L-glutamate(1-) → ADP + gamma-L-Glutamyl-L-cysteine + H+ + phosphate  (cytosol)
   Genes: 586220.3.peg.1083

3. Glutathione Peroxidase
   2 Reduced glutathione + Hydrogen peroxide → Oxidized glutathione + 2 H2O  (cytosol)
   Genes: 586220.3.peg.1586